# Cardiolipin Biosynthesis CL(14:1(11Z)/14:1(11Z)/14:1(9Z)/22:1(9Z)) (PW009350)

Organism: Saccharomyces cerevisiae S288C
Source: YMDB

## Reactions of these enzymes among the pathway's metabolites
1. PA(14:1(11Z)/14:1(11Z)) + Hydrogen Ion + Cytidine triphosphate => Pyrophosphate + CDP-DG(14:1(11Z)/14:1(11Z)); enzyme: Phosphatidate cytidylyltransferase (CDS1), Phosphatidate cytidylyltransferase, mitochondrial (TAM41)
2. CDP-DG(14:1(11Z)/14:1(11Z)) + Glycerol 3-phosphate => PGP(16:0/16:0) + Hydrogen Ion + Cytidine monophosphate; enzyme: CDP-diacylglycerol--glycerol-3-phosphate 3-phosphatidyltransferase (PGS1)
3. PGP(16:0/16:0) + water => phosphate + PG(16:0/16:0); enzyme: Phosphatidylglycerophosphatase GEP4, mitochondrial (GEP4)
4. PG(16:0/16:0) + CDP-DG(14:1(9Z)/22:1(9Z)) => Cytidine monophosphate + Hydrogen Ion + CL(14:1(11Z)/14:1(11Z)/14:1(9Z)/22:1(9Z)); enzyme: Cardiolipin synthase (CRD1)
5. CL(14:1(11Z)/14:1(11Z)/14:1(9Z)/22:1(9Z)) => 1-MLCL(0:0/16:0/16:0/16:0); enzyme: Cld1p (N1P9W4)
6. 2-MLCL(16:0/16:0/16:0/0:0) => CL(14:1(11Z)/14:1(11Z)/14:1(9Z)/22:1(9Z)); enzyme: Taz1p (N1NWI7)

## Proteins
Probable 1-acyl-sn-glycerol-3-phosphate acyltransferase (SLC1, YDL052C, P33333); Glycerol-3-phosphate O-acyltransferase 1 (GPT1, YBL011W, P32784); Glycerol-3-phosphate O-acyltransferase 2 (GPT2, YKR067W, P36148); Lysophospholipid acyltransferase (ALE1, YOR175C, Q08548); CDP-diacylglycerol--glycerol-3-phosphate 3-phosphatidyltransferase (PGS1, YCL004W, P25578); Phosphatidate cytidylyltransferase (CDS1, YBR029C, P38221); Cardiolipin synthase (CRD1, YDL142C, Q07560); Lipase 5 (TGL5, YOR081C, Q12043); Lipase 4 (TGL4, YKR089C, P36165); Phosphatidylglycerophosphatase GEP4, mitochondrial (GEP4, YHR100C, P38812); Taz1p (N1NWI7); Cld1p (N1P9W4); Mitochondrial distribution and morphology protein 35 (MDM35, YKL053C-A, O60200); Mitochondrial distribution and morphology protein 10 (MDM10, YAL010C, P18409); Maintenance of mitochondrial morphology protein 1 (MMM1, YLL006W, P41800); Mitochondrial distribution and morphology protein 34 (MDM34, YGL219C, P53083); Phosphatidate cytidylyltransferase, mitochondrial (TAM41, YGR046W, P53230); Protein UPS1, mitochondrial (UPS1, YLR193C, Q05776); Lysophosphatidic acid:oleoyl-CoA acyltransferase 1 (LOA1, YPR139C, Q06508); Mitochondrial distribution and morphology protein 12 (MDM12, YOL009C, Q92328)

## Metabolites
Coenzyme A; Glycerol 3-phosphate; Pyrophosphate; LPA(16:0/0:0); Cytidine triphosphate; Palmityl-CoA; Dihydroxyacetone phosphate; Cytidine monophosphate; NADPH; NADP; hexadec-2-enoyl-CoA; palmitoyl-CoA; hydron; water; phosphate; PA(16:0/16:1(9Z)); CL(14:1(11Z)/14:1(11Z)/14:1(9Z)/22:1(9Z)); 1-MLCL(0:0/16:0/16:0/16:0); 2-MLCL(16:0/16:0/16:0/0:0); CDP-DG(14:1(11Z)/14:1(11Z)); CDP-DG(14:1(9Z)/22:1(9Z)); PA(14:1(11Z)/14:1(11Z)); PGP(16:0/16:0); PG(16:0/16:0); Glycerone phosphate